1896977.0 (lanl/friendlyNets): Ubiquinone and other terpenoid-quinone biosynthesis
Organism: Clostridium sp. 26_21
10 reactions.
The model file names no subsystems; reactions are grouped by the subsystem or pathway that their identifiers have in BiGG, VMH, KEGG or MetaCyc, so a group may be only a fragment of its pathway.

1. all-trans-octaprenyl-diphosphate:4-hydroxybenzoate 3-octaprenyltransferase, EC 2.5.1.-, 2.5.1.39
   4-Hydroxybenzoate + Farnesylfarnesylgeraniol → 3-Octaprenyl-4-hydroxybenzoate + PPi + H+  (cytosol)

2. Chorismate hydroxymutase, EC 5.4.4.2, 5.4.99.6
   Chorismate → Isochorismate  (cytosol)

3. 2-succinyl-5-enolpyruvyl-6-hydroxy-3-cyclohexene-1-carboxylate synthase, EC 2.2.1.9
   Isochorismate + 2-Oxoglutarate + H+ → CO2 + 2-Succinyl-5-enolpyruvyl-6-hydroxy-3-cyclohexene-1-carboxylate  (cytosol)

4. 2-succinyl-6-hydroxy-2,4-cyclohexadiene-1-carboxylate synthase, EC 4.2.99.20
   2-Succinyl-5-enolpyruvyl-6-hydroxy-3-cyclohexene-1-carboxylate → SHCHC + Pyruvate  (cytosol)

5. (1R,6R)-6-hydroxy-2-succinylcyclohexa-2,4-diene-1-carboxylate hydrolyase (2-succinylbenzoate-forming), EC 4.2.1.113
   SHCHC → H2O + Succinylbenzoate  (cytosol)

6. O-Succinylbenzoate:CoA ligase (AMP-forming), EC 6.2.1.26
   Succinylbenzoate + ATP + CoA → PPi + AMP + H+ + Succinylbenzoyl-CoA  (cytosol)

7. rxn03396, EC 1.14.13.-
   2-Octaprenyl-6-methoxyphenol + NADPH + O2 → H2O + NADP + H+ + 2-Octaprenyl-6-methoxy-1,4-benzoquinone  (cytosol)

8. rxn03397_c0, EC 2.1.1.201
   2-Octaprenyl-6-methoxy-1,4-benzoquinone + S-Adenosyl-L-methionine → 2-Octaprenyl-3-methyl-6-methoxy-1,4-benzoquinone + S-Adenosyl-homocysteine + H+  (cytosol)

9. 2-Octaprenyl-3-methyl-6-methoxy-1,4-benzoquinone ,NADPH2:oxygen oxidoreductase, EC 1.14.13.-
   NADPH + O2 + H+ + 2-Octaprenyl-3-methyl-6-methoxy-1,4-benzoquinone → H2O + NADP + 2-Octaprenyl-3-methyl-5-hydroxy-6-methoxy-1,4-benzoquinone  (cytosol)

10. 3-demethylubiquinone-9 3-o-methyltransferase, EC 2.1.1.64
   2-Octaprenyl-3-methyl-5-hydroxy-6-methoxy-1,4-benzoquinone + S-Adenosyl-L-methionine → S-Adenosyl-homocysteine + H+ + Ubiquinone-8  (cytosol)